Recon1_RPMI1640_FVA (opencobra/cobratoolbox): Cysteine Metabolism
Organism: Homo sapiens
14 reactions and 12 genes.

reaction | equation | compartment | EC | gene rule | PMID
2-Aminoacrylate sulfotransferase | 2-Aminoacrylate + NADPH + 3'-Phosphoadenylyl sulfate => L-Cysteate + NADP+ + Adenosine 3',5'-bisphosphate | cytosol | - | - | -
L-Cysteate:2-oxoglutarate aminotransferase | L-Cysteate + 2-Oxoglutarate => 3-Sulfopyruvate + glu-L | cytosol | 2.6.1.1 | GOT1 | -
L-sulfolactate dehydrogenase (NAD+) | 3-Sulfopyruvate + H+ + NADH => NAD+ + sl-L | cytosol | 1.1.1.310 | (MDH1) or (MDH1B) | -
L-sulfolactate transport (cytosol to extracellular) | sl-L [cytosol] => sl-L [extracellular space] | several | - | - | -
3-sulfino-alanine transaminase (irreversible) | 3-Sulfino-L-alanine + 2-Oxoglutarate + H+ => 3-Sulfinopyruvate + glu-L | cytosol | 2.6.1.1 | GOT1 | -
3-sulfinopyruvate hydrolase (spotaneous reaction) | 3-Sulfinopyruvate + H2O => H+ + Pyruvate + Sulfite | cytosol | 3.13.1 | - | -
Sulfite oxidase | 2 Ferricytochrome c [mitochondrion] + H2O [cytosol] + Sulfite [cytosol] => 2 Ferrocytochrome C [mitochondrion] + 2 H+ [cytosol] + Sulfate [cytosol] | several | 1.8.2.1 | SUOX | -
3-sulfino-alanine transaminase (irreversible), mitochondrial | 3-Sulfino-L-alanine + 2-Oxoglutarate + H+ => 3-Sulfinopyruvate + glu-L | mitochondrion | 2.6.1.1 | GOT2 | -
3-sulfinopyruvate hydrolase (spotaneous reaction), mitochondrial | 3-Sulfinopyruvate + H2O => H+ + Pyruvate + Sulfite | mitochondrion | 3.13.1 | - | -
Glutathione:cystine oxidoreductase | Lcystin + 2 Reduced glutathione => 2 cys-L + Oxidized glutathione | cytosol | 1.8.4.4 | - | -
Cysteine transaminase | 2-Oxoglutarate + cys-L => glu-L + Mercaptopyruvate | cytosol | 2.6.1.1, 2.6.1.3 | GOT1 | -
MCLOR | H+ + Mercaptopyruvate + NADH => 3-Mercaptolactate + NAD+ | cytosol | - | (LDHB and LDHA) or (LDHC) or (LDHB) or (LDHAL6A) or (LDHAL6B) or (LDHC) or (UEVLD) or (LDHA) | -
3-mercaptolactate:cysteine reductase | cys-L + 3-Mercaptolactate + NAD+ => H+ + 3-mercaptolactate-cysteine disulfide + NADH | cytosol | - | - | -
Cystathionine g lyase | cyst-L + H2O => 2-Oxobutanoate + cys-L + Ammonium | cytosol | 4.4.1.1 | (CTH) or (CTH) | -

Genes: GOT1, GOT2, CTH, LDHB, LDHA, LDHC, LDHAL6A, LDHAL6B, UEVLD, MDH1, MDH1B, SUOX